One subsystem of Brevundimonas-naejangsanensis (paromita98/RECONSTRUCTION-OF-GENOME-SCALE-METABOLIC-MODEL), a genome-scale metabolic model of Brevundimonas naejangsanensis: 4 reactions and 2 genes.

- O-Acetyl-L-serine + H2S -> Acetate + L-Cysteine in the cytosol. O3-acetyl-L-serine:hydrogen-sulfide 2-amino-2-carboxyethyltransferase (EC 2.5.1.47), encoded by NZ_CP032707_1_1770955_1771878.
- NAD + 3-Phosphoglycerate <-> H+ + NADH + 3-Phosphonooxypyruvate in the cytosol. 3-Phospho-D-glycerate:NAD+ 2-oxidoreductase (EC 1.1.1.95), encoded by NZ_CP032707_1_1914460_1915677.
- 2-Oxoglutarate + phosphoserine <-> L-Glutamate + 3-Phosphonooxypyruvate in the cytosol. 3-Phosphoserine:2-oxoglutarate aminotransferase (EC 2.6.1.52), no gene assigned.
- 2-Oxoglutarate + 4-(Phosphonooxy)-threonine <-> L-Glutamate + 2-Oxo-3-hydroxy-4-phosphobutanoate in the cytosol. O-Phospho-4-hydroxy-L-threonine:2-oxoglutarate aminotransferase (EC 2.6.1.52), no gene assigned.

Genes: NZ_CP032707_1_1770955_1771878, NZ_CP032707_1_1914460_1915677

Subsystem: L-cysteine biosynthesis IX (Trichomonas vaginalis)